A KEGG organism pathway
Organism: Kingella oralis (Prokaryotes > Bacteria > Betaproteobacteria > Kingella)
Derived from the reference map by orthology, which does not show that the pathway is active here.
Only part of this genome's gene assignments is listed here.

[Reactions]
- Hydrogen sulfide => L-Cysteine. O-Acetyl-L-serine + Hydrogen sulfide <=> L-Cysteine + Acetate (R00897, EC 2.5.1.47). Catalysed by cysteine synthase: cysK (H3L93_09935).

The pathway described above: Sulfur cycle - Kingella oralis
KEGG pathway koa01320
Class: Pathway map

[Modules complete in this genome]
- Cysteine biosynthesis, serine => cysteine (M00021)
